Pathway: Biosynthesis of cofactors - Prochlorococcus marinus MIT 9312 (part 1 of 2)
KEGG pathway pmi01240
Organism: Prochlorococcus marinus MIT 9312 (Prokaryotes > Bacteria > Cyanobacteriota > Prochlorococcus)
Derived from the reference map by orthology, which does not show that the pathway is active here.
Class: Pathway map

Heme biosynthesis, plants and bacteria, glutamate => heme (module M00121, complete in this genome)
Step 1: L-Glutamate => L-Glutamyl-tRNA(Glu). tRNA(Glu) + L-Glutamate + ATP <=> L-Glutamyl-tRNA(Glu) + Diphosphate + AMP (R05578, EC 6.1.1.17). Catalysed by glutamyl-tRNA synthetase: PMT9312_0473.
Step 2: L-Glutamyl-tRNA(Glu) => (S)-4-Amino-5-oxopentanoate. L-Glutamyl-tRNA(Glu) + NADPH + H+ <=> (S)-4-Amino-5-oxopentanoate + tRNA(Glu) + NADP+ (R04109, EC 1.2.1.70). Catalysed by glutamyl-tRNA reductase: PMT9312_0776.
Step 3: (S)-4-Amino-5-oxopentanoate => 5-Aminolevulinate. 5-Aminolevulinate <=> (S)-4-Amino-5-oxopentanoate (R02272, EC 5.4.3.8). Catalysed by glutamate-1-semialdehyde 2,1-aminomutase: PMT9312_0484.
Step 4: 5-Aminolevulinate => Porphobilinogen. 2 5-Aminolevulinate <=> Porphobilinogen + 2 H2O (R00036, EC 4.2.1.24). Catalysed by porphobilinogen synthase: PMT9312_0217.
Step 5: Porphobilinogen => Hydroxymethylbilane. 4 Porphobilinogen + H2O <=> Hydroxymethylbilane + 4 Ammonia (R00084, EC 2.5.1.61). Catalysed by hydroxymethylbilane synthase: PMT9312_0496.
Step 6: Hydroxymethylbilane => Uroporphyrinogen III. Hydroxymethylbilane <=> Uroporphyrinogen III + H2O (R03165, EC 4.2.1.75). Catalysed by uroporphyrinogen-III synthase: PMT9312_0116.
Step 7: Uroporphyrinogen III => Coproporphyrinogen III. Uroporphyrinogen III <=> Coproporphyrinogen III + 4 CO2 (R03197, EC 4.1.1.37). Catalysed by uroporphyrinogen decarboxylase: PMT9312_0583.
Step 8: Coproporphyrinogen III => Protoporphyrinogen IX. Coproporphyrinogen III + Oxygen <=> Protoporphyrinogen IX + 2 CO2 + 2 H2O (R03220, EC 1.3.3.3). Catalysed by coproporphyrinogen III oxidase: PMT9312_1674.
Step 9: Protoporphyrinogen IX => Protoporphyrin. Protoporphyrinogen IX + 3 Acceptor <=> Protoporphyrin + 3 Reduced acceptor (R12605, EC 1.3.99.-). Catalysed by protoporphyrinogen IX oxidase: PMT9312_0919.
Step 10: Protoporphyrin => Heme. Protoporphyrin + Fe2+ <=> Heme + 2 H+ (R00310, EC 4.98.1.1). Catalysed by protoporphyrin/coproporphyrin ferrochelatase: PMT9312_0525.

Pimeloyl-ACP biosynthesis, BioC-BioH pathway, malonyl-ACP => pimeloyl-ACP (module M00572, complete in this genome)
Step 1: Malonyl-[acyl-carrier protein] => Malonyl-[acp] methyl ester. S-Adenosyl-L-methionine + Malonyl-[acyl-carrier protein] <=> S-Adenosyl-L-homocysteine + Malonyl-[acp] methyl ester (R09543, EC 2.1.1.197). Catalysed by malonyl-CoA O-methyltransferase: PMT9312_1563.
Step 2: Malonyl-[acp] methyl ester => 3-Ketoglutaryl-[acp] methyl ester. Malonyl-[acp] methyl ester + Malonyl-[acyl-carrier protein] <=> 3-Ketoglutaryl-[acp] methyl ester + CO2 + Acyl-carrier protein (R10115, EC 2.3.1.179). Catalysed by 3-oxoacyl-[acyl-carrier-protein] synthase II: PMT9312_1702.
Step 3: 3-Ketoglutaryl-[acp] methyl ester => 3-Hydroxyglutaryl-[acp] methyl ester. 3-Ketoglutaryl-[acp] methyl ester + NADPH + H+ <=> 3-Hydroxyglutaryl-[acp] methyl ester + NADP+ (R10116, EC 1.1.1.100). Catalysed by 3-oxoacyl-[acyl-carrier protein] reductase: PMT9312_0453.
Step 4: 3-Hydroxyglutaryl-[acp] methyl ester => Enoylglutaryl-[acp] methyl ester. 3-Hydroxyglutaryl-[acp] methyl ester <=> Enoylglutaryl-[acp] methyl ester + H2O (R10117, EC 4.2.1.59). Catalysed by 3-hydroxyacyl-[acyl-carrier-protein] dehydratase: PMT9312_1434.
Step 5: Enoylglutaryl-[acp] methyl ester => Glutaryl-[acp] methyl ester. Enoylglutaryl-[acp] methyl ester + NADPH + H+ <=> Glutaryl-[acp] methyl ester + NADP+ (R10118, EC 1.3.1.10). Catalysed by enoyl-[acyl-carrier protein] reductase I: PMT9312_0284.
Step 6: Glutaryl-[acp] methyl ester => 3-Ketopimeloyl-[acp] methyl ester. Glutaryl-[acp] methyl ester + Malonyl-[acyl-carrier protein] <=> 3-Ketopimeloyl-[acp] methyl ester + CO2 + Acyl-carrier protein (R10119, EC 2.3.1.179). Catalysed by 3-oxoacyl-[acyl-carrier-protein] synthase II: PMT9312_1702.
Step 7: 3-Ketopimeloyl-[acp] methyl ester => 3-Hydroxypimeloyl-[acp] methyl ester. 3-Ketopimeloyl-[acp] methyl ester + NADPH + H+ <=> 3-Hydroxypimeloyl-[acp] methyl ester + NADP+ (R10120, EC 1.1.1.100). Catalysed by 3-oxoacyl-[acyl-carrier protein] reductase: PMT9312_0453.
Step 8: 3-Hydroxypimeloyl-[acp] methyl ester => Enoylpimeloyl-[acp] methyl ester. 3-Hydroxypimeloyl-[acp] methyl ester <=> Enoylpimeloyl-[acp] methyl ester + H2O (R10121, EC 4.2.1.59). Catalysed by 3-hydroxyacyl-[acyl-carrier-protein] dehydratase: PMT9312_1434.
Step 9: Enoylpimeloyl-[acp] methyl ester => Pimeloyl-[acyl-carrier protein] methyl ester. Enoylpimeloyl-[acp] methyl ester + NADPH + H+ <=> Pimeloyl-[acyl-carrier protein] methyl ester + NADP+ (R10122, EC 1.3.1.10). Catalysed by enoyl-[acyl-carrier protein] reductase I: PMT9312_0284.
Step 10: Pimeloyl-[acyl-carrier protein] methyl ester => Pimeloyl-[acyl-carrier protein]. Pimeloyl-[acyl-carrier protein] methyl ester + H2O <=> Pimeloyl-[acyl-carrier protein] + Methanol (R09725, EC 3.1.1.85). Catalysed by pimeloyl-[acyl-carrier protein] methyl ester esterase: PMT9312_1562.

Pyrimidine ribonucleotide biosynthesis, UMP => UDP/UTP,CDP/CTP (module M00052, complete in this genome)
Step 1: UMP <=> UDP. ATP + UMP <=> ADP + UDP (R00158, EC 2.7.4.22). Catalysed by uridylate kinase: PMT9312_0522.
Step 2: UDP <=> UTP. ATP + UDP <=> ADP + UTP (R00156, EC 2.7.4.6). Catalysed by nucleoside-diphosphate kinase: PMT9312_0047.
Step 3: UTP => CTP. ATP + UTP + Ammonia <=> ADP + Orthophosphate + CTP (R00571, EC 6.3.4.2). Catalysed by CTP synthase: PMT9312_1782. Alternatively: ATP + UTP + L-Glutamine + H2O <=> ADP + Orthophosphate + CTP + L-Glutamate (R00573, EC 6.3.4.2). Catalysed by CTP synthase: PMT9312_1782.
Step 4: CTP <=> CDP. ATP + CDP <=> ADP + CTP (R00570, EC 2.7.4.6). Catalysed by nucleoside-diphosphate kinase: PMT9312_0047.

NAD biosynthesis, aspartate => quinolinate => NAD (module M00115, complete in this genome)
Step 1: L-Aspartate => Iminoaspartate. L-Aspartate + Oxygen <=> Iminoaspartate + Hydrogen peroxide (R00481, EC 1.4.3.16). Catalysed by L-aspartate oxidase: PMT9312_0104.
Step 2: Iminoaspartate => Quinolinate. Quinolinate + 2 H2O + Orthophosphate <=> Iminoaspartate + Glycerone phosphate (R04292, EC 2.5.1.72). Catalysed by quinolinate synthase: PMT9312_0678.
Step 3: Quinolinate => Nicotinate D-ribonucleotide. Nicotinate D-ribonucleotide + Diphosphate + CO2 <=> Quinolinate + 5-Phospho-alpha-D-ribose 1-diphosphate (R03348, EC 2.4.2.19). Catalysed by nicotinate-nucleotide pyrophosphorylase (carboxylating): PMT9312_0190.
Step 4: Nicotinate D-ribonucleotide => Deamino-NAD+. ATP + Nicotinate D-ribonucleotide <=> Diphosphate + Deamino-NAD+ (R03005, EC 2.7.7.18). Catalysed by nicotinate-nucleotide adenylyltransferase: PMT9312_1538.
Step 5: Deamino-NAD+ => NAD+. ATP + Deamino-NAD+ + L-Glutamine + H2O <=> AMP + Diphosphate + NAD+ + L-Glutamate (R00257, EC 6.3.5.1). Catalysed by NAD+ synthase (glutamine-hydrolysing): PMT9312_1539.

Coenzyme A biosynthesis, pantothenate => CoA (module M00120, complete in this genome)
Step 1: Pantothenate => D-4'-Phosphopantothenate. ATP + Pantothenate <=> ADP + D-4'-Phosphopantothenate (R03018, EC 2.7.1.33). Catalysed by type III pantothenate kinase: PMT9312_0083.
Step 2: D-4'-Phosphopantothenate => (R)-4'-Phosphopantothenoyl-L-cysteine. CTP + D-4'-Phosphopantothenate + L-Cysteine <=> CMP + Diphosphate + (R)-4'-Phosphopantothenoyl-L-cysteine (R04231, EC 6.3.2.5). Catalysed by phosphopantothenoylcysteine decarboxylase / phosphopantothenate---cysteine ligase: PMT9312_0231.
Step 3: (R)-4'-Phosphopantothenoyl-L-cysteine => Pantetheine 4'-phosphate. (R)-4'-Phosphopantothenoyl-L-cysteine <=> Pantetheine 4'-phosphate + CO2 (R03269, EC 4.1.1.36). Catalysed by phosphopantothenoylcysteine decarboxylase / phosphopantothenate---cysteine ligase: PMT9312_0231.
Step 4: Pantetheine 4'-phosphate => Dephospho-CoA. ATP + Pantetheine 4'-phosphate <=> Diphosphate + Dephospho-CoA (R03035, EC 2.7.7.3). Catalysed by pantetheine-phosphate adenylyltransferase: PMT9312_0916.
Step 5: Dephospho-CoA => CoA. ATP + Dephospho-CoA <=> ADP + CoA (R00130, EC 2.7.1.24). Catalysed by dephospho-CoA kinase: PMT9312_0050.

Biotin biosynthesis, pimeloyl-ACP/CoA => biotin (module M00123, complete in this genome)
Step 1: Pimeloyl-[acyl-carrier protein] => 8-Amino-7-oxononanoate. Pimeloyl-[acyl-carrier protein] + L-Alanine <=> 8-Amino-7-oxononanoate + Acyl-carrier protein + CO2 (R10124, EC 2.3.1.47). Catalysed by 8-amino-7-oxononanoate synthase: PMT9312_1561.
Step 2: New starting compound: Pimeloyl-CoA => 8-Amino-7-oxononanoate. Pimeloyl-CoA + L-Alanine <=> 8-Amino-7-oxononanoate + CoA + CO2 (R03210, EC 2.3.1.47). Catalysed by 8-amino-7-oxononanoate synthase: PMT9312_1561.
Step 3: 8-Amino-7-oxononanoate => 7,8-Diaminononanoate. S-Adenosyl-L-methionine + 8-Amino-7-oxononanoate <=> S-Adenosyl-4-methylthio-2-oxobutanoate + 7,8-Diaminononanoate (R03231, EC 2.6.1.62). Catalysed by adenosylmethionine---8-amino-7-oxononanoate aminotransferase: PMT9312_1565.
Step 4: 7,8-Diaminononanoate => Dethiobiotin. ATP + 7,8-Diaminononanoate + CO2 <=> ADP + Orthophosphate + Dethiobiotin (R03182, EC 6.3.3.3). Catalysed by dethiobiotin synthetase: PMT9312_1564.
Step 5: Dethiobiotin => Biotin. Dethiobiotin + Sulfur donor + 2 S-Adenosyl-L-methionine + 2 e- + 2 H+ <=> Biotin + 2 L-Methionine + 2 5'-Deoxyadenosine (R01078, EC 2.8.1.6). Catalysed by biotin synthase: PMT9312_1104.

Adenine ribonucleotide biosynthesis, IMP => ADP,ATP (module M00049, complete in this genome)
Step 1: IMP => N6-(1,2-Dicarboxyethyl)-AMP. GTP + IMP + L-Aspartate <=> GDP + Orthophosphate + N6-(1,2-Dicarboxyethyl)-AMP (R01135, EC 6.3.4.4). Catalysed by adenylosuccinate synthase: PMT9312_0507.
Step 2: N6-(1,2-Dicarboxyethyl)-AMP => AMP. N6-(1,2-Dicarboxyethyl)-AMP <=> Fumarate + AMP (R01083, EC 4.3.2.2). Catalysed by adenylosuccinate lyase: PMT9312_1558.
Step 3: AMP => ADP. ATP + AMP <=> 2 ADP (R00127, EC 2.7.4.3). Catalysed by adenylate kinase: PMT9312_1631.
Step 4: ADP => ATP. ATP + NDP <=> ADP + Nucleoside triphosphate (R00331, EC 2.7.4.6). Catalysed by nucleoside-diphosphate kinase: PMT9312_0047.

Lipoic acid biosynthesis, plants and bacteria, octanoyl-ACP => dihydrolipoyl-E2/H (module M00881, complete in this genome)
Step 1: Octanoyl-[acp] => [Lipoyl-carrier protein E2]-N6-octanoyl-L-lysine. Octanoyl-[acp] + Lipoyl-carrier protein E2 <=> [Lipoyl-carrier protein E2]-N6-octanoyl-L-lysine + Acyl-carrier protein (R12427, EC 2.3.1.181). Catalysed by lipoyl(octanoyl) transferase: PMT9312_0397.
Step 2: [Lipoyl-carrier protein E2]-N6-octanoyl-L-lysine => Enzyme N6-(dihydrolipoyl)lysine. [Lipoyl-carrier protein E2]-N6-octanoyl-L-lysine + [Fe-S] cluster scaffold protein carrying a [4Fe-4S]2+ cluster + 2 S-Adenosyl-L-methionine + 2 Reduced [2Fe-2S] ferredoxin + 8 H+ <=> Enzyme N6-(dihydrolipoyl)lysine + [Fe-S] cluster scaffold protein + 2 Hydrogen sulfide + 4 Fe2+ + 2 L-Methionine + 2 5'-Deoxyadenosine + 2 Oxidized [2Fe-2S] ferredoxin (R12423, EC 2.8.1.8). Catalysed by lipoyl synthase: PMT9312_1107, PMT9312_1606.
Step 3: From the substrate of step 1: Octanoyl-[acp] => [Glycine cleavage system H]-N6-octanoyl-L-lysine. Octanoyl-[acp] + Glycine cleavage system H <=> [Glycine cleavage system H]-N6-octanoyl-L-lysine + Acyl-carrier protein (R12428, EC 2.3.1.181). Catalysed by lipoyl(octanoyl) transferase: PMT9312_0397.
Step 4: [Glycine cleavage system H]-N6-octanoyl-L-lysine => Dihydrolipoylprotein. [Glycine cleavage system H]-N6-octanoyl-L-lysine + [Fe-S] cluster scaffold protein carrying a [4Fe-4S]2+ cluster + 2 S-Adenosyl-L-methionine + 2 Reduced [2Fe-2S] ferredoxin + 8 H+ <=> Dihydrolipoylprotein + [Fe-S] cluster scaffold protein + 2 Hydrogen sulfide + 4 Fe2+ + 2 L-Methionine + 2 5'-Deoxyadenosine + 2 Oxidized [2Fe-2S] ferredoxin (R12424, EC 2.8.1.8). Catalysed by lipoyl synthase: PMT9312_1107, PMT9312_1606.

Cobalamin biosynthesis, anaerobic, uroporphyrinogen III => sirohydrochlorin => cobyrinate a,c-diamide (module M00924, partly present)
Step 1: Uroporphyrinogen III => Precorrin 2. 2 S-Adenosyl-L-methionine + Uroporphyrinogen III <=> 2 S-Adenosyl-L-homocysteine + Precorrin 2 (R03194, EC 2.1.1.107). Catalysed by uroporphyrin-III C-methyltransferase: PMT9312_1787.
Step 2: Precorrin 2 => Sirohydrochlorin. Reaction R03947. No gene is listed for this step.
Step 3: Sirohydrochlorin => Cobalt-sirohydrochlorin. Sirohydrochlorin + Cobalt ion <=> Cobalt-sirohydrochlorin + 2 H+ (R05807, EC 4.99.1.3). Catalysed by sirohydrochlorin cobaltochelatase: PMT9312_0646.
Step 4: Cobalt-sirohydrochlorin => Cobalt-factor III. Cobalt-sirohydrochlorin + S-Adenosyl-L-methionine <=> Cobalt-factor III + S-Adenosyl-L-homocysteine (R05808, EC 2.1.1.151). Catalysed by precorrin-2/cobalt-factor-2 C20-methyltransferase: PMT9312_0385.
Step 5: Cobalt-factor III => Cobalt-precorrin 4. S-Adenosyl-L-methionine + Cobalt-factor III + Reduced acceptor <=> S-Adenosyl-L-homocysteine + Cobalt-precorrin 4 + Acceptor (R11580, EC 2.1.1.272). Catalysed by cobalt-precorrin 5A hydrolase / cobalt-factor III methyltransferase / precorrin-3B C17-methyltransferase: PMT9312_1617.
Step 6: Cobalt-precorrin 4 => Cobalt-precorrin 5A. Cobalt-precorrin 4 + S-Adenosyl-L-methionine <=> Cobalt-precorrin 5A + S-Adenosyl-L-homocysteine (R05810, EC 2.1.1.271). Catalysed by precorrin-4/cobalt-precorrin-4 C11-methyltransferase: PMT9312_0459.
Step 7: Cobalt-precorrin 5A => Cobalt-precorrin 5B. Cobalt-precorrin 5A + H2O <=> Cobalt-precorrin 5B + Acetaldehyde (R07772, EC 3.7.1.12). Catalysed by cobalt-precorrin 5A hydrolase / cobalt-factor III methyltransferase / precorrin-3B C17-methyltransferase: PMT9312_1617.
Step 8: Cobalt-precorrin 5B => Cobalt-precorrin 6. Cobalt-precorrin 5B + S-Adenosyl-L-methionine <=> Cobalt-precorrin 6 + S-Adenosyl-L-homocysteine (R07773, EC 2.1.1.195). Catalysed by cobalt-precorrin-5B (C1)-methyltransferase: PMT9312_0036.
Step 9: Cobalt-precorrin 6 => Cobalt-dihydro-precorrin 6. Cobalt-precorrin 6 + NADH + H+ <=> Cobalt-dihydro-precorrin 6 + NAD+ (R05812, EC 1.3.1.106). Catalysed by precorrin-6A/cobalt-precorrin-6A reductase: PMT9312_0504.
Step 10: Cobalt-dihydro-precorrin 6 => Cobalt-precorrin 7. Cobalt-dihydro-precorrin 6 + S-Adenosyl-L-methionine <=> Cobalt-precorrin 7 + S-Adenosyl-L-homocysteine + CO2 (R07774, EC 2.1.1.196). Catalysed by precorrin-6B C5,15-methyltransferase / cobalt-precorrin-6B C5,C15-methyltransferase: PMT9312_1362.
Step 11: Cobalt-precorrin 7 => Cobalt-precorrin 8. Cobalt-precorrin 7 + S-Adenosyl-L-methionine <=> Cobalt-precorrin 8 + S-Adenosyl-L-homocysteine (R07775, EC 2.1.1.289). Catalysed by precorrin-6B C5,15-methyltransferase / cobalt-precorrin-6B C5,C15-methyltransferase: PMT9312_1362.
Step 12: Cobalt-precorrin 8 <=> Cobyrinate (R05814, EC 5.4.99.60). Catalysed by precorrin-8X/cobalt-precorrin-8 methylmutase: PMT9312_1738.
Step 13: Cobyrinate => Cob(II)yrinate a,c diamide. Cobyrinate + 2 L-Glutamine + 2 ATP + 2 H2O <=> Cob(II)yrinate a,c diamide + 2 L-Glutamate + 2 ADP + 2 Orthophosphate (R05815, EC 6.3.5.11). Catalysed by cobyrinic acid a,c-diamide synthase: PMT9312_1083.

Phylloquinone biosynthesis, chorismate (+ phytyl-PP) => phylloquinol (module M00932, partly present)
Step 1: Chorismate <=> Isochorismate (R01717, EC 5.4.4.2). Catalysed by menaquinone-specific isochorismate synthase: PMT9312_0179.
Step 2: Isochorismate => 2-Succinyl-5-enolpyruvyl-6-hydroxy-3-cyclohexene-1-carboxylate. Isochorismate + 2-Oxoglutarate <=> 2-Succinyl-5-enolpyruvyl-6-hydroxy-3-cyclohexene-1-carboxylate + CO2 (R08165, EC 2.2.1.9). Catalysed by 2-succinyl-5-enolpyruvyl-6-hydroxy-3-cyclohexene-1-carboxylate synthase: PMT9312_0607.
Step 3: 2-Succinyl-5-enolpyruvyl-6-hydroxy-3-cyclohexene-1-carboxylate => (1R,6R)-6-Hydroxy-2-succinylcyclohexa-2,4-diene-1-carboxylate. Reaction R08166. No gene is listed for this step.
Step 4: (1R,6R)-6-Hydroxy-2-succinylcyclohexa-2,4-diene-1-carboxylate => 2-Succinylbenzoate. 2-Succinylbenzoate + H2O <=> (1R,6R)-6-Hydroxy-2-succinylcyclohexa-2,4-diene-1-carboxylate (R04031, EC 4.2.1.113). Catalysed by o-succinylbenzoate synthase: PMT9312_0177.
Step 5: 2-Succinylbenzoate => 2-Succinylbenzoyl-CoA. ATP + 2-Succinylbenzoate + CoA <=> AMP + Diphosphate + 2-Succinylbenzoyl-CoA (R04030, EC 6.2.1.26). Catalysed by o-succinylbenzoate---CoA ligase: PMT9312_0176.
Step 6: 2-Succinylbenzoyl-CoA => 1,4-Dihydroxy-2-naphthoyl-CoA. 2-Succinylbenzoyl-CoA <=> 1,4-Dihydroxy-2-naphthoyl-CoA + H2O (R07263, EC 4.1.3.36). Catalysed by naphthoate synthase: PMT9312_0608.
Step 7: 1,4-Dihydroxy-2-naphthoyl-CoA => 1,4-Dihydroxy-2-naphthoate. 1,4-Dihydroxy-2-naphthoyl-CoA + H2O <=> 1,4-Dihydroxy-2-naphthoate + CoA (R07262, EC 3.1.2.28). Catalysed by 1,4-dihydroxy-2-naphthoyl-CoA hydrolase: PMT9312_0175.
Step 8: 1,4-Dihydroxy-2-naphthoate => 2-Carboxy-1,4-naphthoquinone. Reaction R12254. No gene is listed for this step.
Step 9: 2-Carboxy-1,4-naphthoquinone + Phytyl diphosphate => 2-Phytyl-1,4-naphthoquinone. Phytyl diphosphate + 2-Carboxy-1,4-naphthoquinone <=> 2-Phytyl-1,4-naphthoquinone + Diphosphate + CO2 (R12255, EC 2.5.1.130). Catalysed by 2-carboxy-1,4-naphthoquinone phytyltransferase: PMT9312_0178.
Step 10: 2-Phytyl-1,4-naphthoquinone => Demethylphylloquinol. 2-Phytyl-1,4-naphthoquinone + NADPH + H+ <=> Demethylphylloquinol + NADP+ (R11061, EC 1.6.5.12). Catalysed by demethylphylloquinone reductase: PMT9312_0085.
Step 11: Demethylphylloquinol => Phylloquinol. Demethylphylloquinol + S-Adenosyl-L-methionine <=> Phylloquinol + S-Adenosyl-L-homocysteine (R04994, EC 2.1.1.329). Catalysed by demethylphylloquinol methyltransferase: PMT9312_0430.

Cobalamin biosynthesis, aerobic, uroporphyrinogen III => precorrin 2 => cobyrinate a,c-diamide (module M00925, partly present)
Step 1: Uroporphyrinogen III => Precorrin 2. Reaction R03194 (PMT9312_1787), as in step 1 of module M00924.
Step 2: Precorrin 2 => Precorrin 3A. S-Adenosyl-L-methionine + Precorrin 2 <=> S-Adenosyl-L-homocysteine + Precorrin 3A + H+ (R03948, EC 2.1.1.130). Catalysed by precorrin-2/cobalt-factor-2 C20-methyltransferase: PMT9312_0385.
Step 3: Precorrin 3A => Precorrin 3B. Reaction R05217. No gene is listed for this step.
Step 4: Precorrin 3B => Precorrin 4. S-Adenosyl-L-methionine + Precorrin 3B <=> S-Adenosyl-L-homocysteine + Precorrin 4 (R05180, EC 2.1.1.131). Catalysed by cobalt-precorrin 5A hydrolase / cobalt-factor III methyltransferase / precorrin-3B C17-methyltransferase: PMT9312_1617.
Step 5: Precorrin 4 => Precorrin 5. S-Adenosyl-L-methionine + Precorrin 4 <=> S-Adenosyl-L-homocysteine + Precorrin 5 (R05181, EC 2.1.1.133). Catalysed by precorrin-4/cobalt-precorrin-4 C11-methyltransferase: PMT9312_0459.
Step 6: Precorrin 5 => Precorrin 6X. Reaction R05219. No gene is listed for this step.
Step 7: Precorrin 6X => Precorrin 6Y. Precorrin 6Y + NADP+ <=> Precorrin 6X + NADPH + H+ (R05150, EC 1.3.1.54). Catalysed by precorrin-6A/cobalt-precorrin-6A reductase: PMT9312_0504.
Step 8: Precorrin 6Y => Precorrin 8X. 2 S-Adenosyl-L-methionine + Precorrin 6Y <=> 2 S-Adenosyl-L-homocysteine + Precorrin 8X + CO2 (R05149, EC 2.1.1.132). Catalysed by precorrin-6B C5,15-methyltransferase / cobalt-precorrin-6B C5,C15-methyltransferase: PMT9312_1362.
Step 9: Precorrin 8X <=> Hydrogenobyrinate (R05177, EC 5.4.99.61). Catalysed by precorrin-8X/cobalt-precorrin-8 methylmutase: PMT9312_1738.
Step 10: Hydrogenobyrinate => Hydrogenobyrinate a,c diamide. Hydrogenobyrinate + 2 L-Glutamine + 2 ATP + 2 H2O <=> Hydrogenobyrinate a,c diamide + 2 Orthophosphate + 2 L-Glutamate + 2 ADP (R05224, EC 6.3.5.9). Catalysed by cobyrinic acid a,c-diamide synthase: PMT9312_1083.
Step 11: Hydrogenobyrinate a,c diamide => Cob(II)yrinate a,c diamide. Hydrogenobyrinate a,c diamide + Cobalt ion + ATP + H2O <=> Cob(II)yrinate a,c diamide + Orthophosphate + ADP + H+ (R05227, EC 6.6.1.2). Catalysed by cobaltochelatase CobN: PMT9312_0921.

Riboflavin biosynthesis, plants and bacteria, GTP => riboflavin/FMN/FAD (module M00125, partly present)
Step 1: GTP => 2,5-Diamino-6-(5-phospho-D-ribosylamino)pyrimidin-4(3H)-one. GTP + 4 H2O <=> Formate + 2,5-Diamino-6-(5-phospho-D-ribosylamino)pyrimidin-4(3H)-one + 2 Orthophosphate (R00425, EC 3.5.4.25). Catalysed by 3,4-dihydroxy 2-butanone 4-phosphate synthase / GTP cyclohydrolase II: PMT9312_0907.
Step 2: 2,5-Diamino-6-(5-phospho-D-ribosylamino)pyrimidin-4(3H)-one => 5-Amino-6-(5'-phosphoribosylamino)uracil. 2,5-Diamino-6-(5-phospho-D-ribosylamino)pyrimidin-4(3H)-one + H2O <=> 5-Amino-6-(5'-phosphoribosylamino)uracil + Ammonia (R03459, EC 3.5.4.26). Catalysed by diaminohydroxyphosphoribosylaminopyrimidine deaminase / 5-amino-6-(5-phosphoribosylamino)uracil reductase: PMT9312_1359.
